Drug metabolism - cytochrome P450 in Gardnerella vaginalis
Subsystem of 2702.96 (emmamglass/bacterialvaginosis_interactions), a genome-scale metabolic model of Gardnerella vaginalis. It holds 4 reactions and 4 genes.
The model file names no subsystems; reactions are grouped by the subsystem or pathway that their identifiers have in BiGG, VMH, KEGG or MetaCyc, so a group may be only a fragment of its pathway.
Identifiers like std:SPPN_10495 are KEGG genes, often of other species, which seem to stand in for this genome's matching genes.

- 2-Phenyl-1,3-propanediol monocarbamate + NAD ⇌ 3-Carbamoyl-2-phenylpropionaldehyde + NADH + H+ in the cytosol. 2-phenyl-1,3-propanediol monocarbamate:NAD+ oxidoreductase (EC 1.1.1.1), encoded by std:SPPN_10495 or mdx:BTO20_12475 or gvg:HMPREF0421_20841.
- 4-Hydroxy-5-phenyltetrahydro-1,3-oxazin-2-one + NAD → 5-Phenyl-1,3-oxazinane-2,4-dione + NADH + H+ in the cytosol. 4-hydroxy-5-phenyltetrahydro-1,3-oxazin-2-one:NAD+ oxidoreductase (EC 1.1.1.1), encoded by std:SPPN_10495 or mdx:BTO20_12475 or gvg:HMPREF0421_20841.
- Aldophosphamide + NADH + H+ ⇌ Alcophosphamide + NAD in the cytosol. alcophosphamide:NAD+ oxidoreductase (EC 1.1.1.1), encoded by std:SPPN_10495 or mdx:BTO20_12475 or gvg:HMPREF0421_20841.
- GSH + Aldophosphamide ⇌ 4-Glutathionyl cyclophosphamide + H2O in the cytosol. 4-Glutathionyl Cyclophosphamide Hydrolase (EC 2.5.1.18), encoded by abs:AZOBR_p1130155.